One subsystem of AGORA2 Helicobacter pylori GAM115Ai, a genome-scale metabolic model of Helicobacter pylori GAM115Ai, version 2.01: 19 reactions and 17 genes.
Reactions are grouped by the subsystem they have in other AGORA2 strains.

1. arabinose isomerase, EC 5.3.1.3
   D-Arabinose <-> D-ribulose  (cytoplasm)

2. D-ribulokinase (reversible), EC 2.7.1.16, 2.7.1.47
   ATP + D-ribulose <-> ADP + H+ + D-ribulose 5-phosphate(2-)  (cytoplasm)
   Genes: HMPREF1397_RS09245

3. Ribulose 5-Phosphate 3-Epimerase, EC 5.1.3.1
   D-ribulose 5-phosphate(2-) <-> D-xylulose 5-phosphate(2-)  (cytoplasm)
   Genes: HMPREF1397_RS05520 or WP_000861431.1

4. D-xylulose-5-phosphate:thiamin diphosphate glycolaldehydetransferase
   H+ + Thiamine diphosphate + D-xylulose 5-phosphate(2-) <-> alpha,beta-Dihydroxyethyl-ThDP + Glyceraldehyde 3-phosphate  (cytoplasm)
   Genes: WP_025452933.1

5. Transaldolase, EC 2.2.1.2
   Glyceraldehyde 3-phosphate + Sedoheptulose 7-phosphate <-> D-Erythrose 4-phosphate + D-Fructose 6-phosphate  (cytoplasm)
   Genes: 1159025.3.1318_41.peg

6. Sedoheptulose 1,7-bisphosphate D-glyceraldehyde-3-phosphate-lyase, EC 4.1.2.13
   Sedoheptulose 1,7-bisphosphate <-> Dihydroxyacetone phosphate + D-Erythrose 4-phosphate  (cytoplasm)
   Genes: HMPREF1397_RS10445

7. Transketolase, EC 2.2.1.1
   D-Erythrose 4-phosphate + D-xylulose 5-phosphate(2-) <-> D-Fructose 6-phosphate + Glyceraldehyde 3-phosphate  (cytoplasm)
   Genes: 1159025.3.286_42.peg

8. Transketolase, EC 2.2.1.1
   alpha-D-Ribose 5-phosphate + D-xylulose 5-phosphate(2-) <-> Glyceraldehyde 3-phosphate + Sedoheptulose 7-phosphate  (cytoplasm)
   Genes: 1159025.3.286_42.peg

9. beta-D-Glucose-6-phosphateNADP+ 1-oxoreductase, EC 1.1.1.49
   beta-D-glucose 6-phosphate + NADP+ <-> 6-phospho-D-glucono-1,5-lactone + H+ + NADPH  (cytoplasm)
   Genes: 1159025.3.577_46.peg

10. Glucose 6-Phosphate Dehydrogenase, EC 1.1.1.363, 1.1.1.49
   D-Glucose 6-phosphate + NADP+ <-> 6-phospho-D-glucono-1,5-lactone + H+ + NADPH  (cytoplasm)
   Genes: 1159025.3.577_46.peg

11. 6-Phosphogluconolactonase, EC 3.1.1.31
   6-phospho-D-glucono-1,5-lactone + H2O -> 6-Phospho-D-gluconate + H+  (cytoplasm)
   Genes: 1159025.3.576_31.peg

12. 6-phosphogluconate dehydratase, EC 4.2.1.12
   6-Phospho-D-gluconate -> 2-Dehydro-3-deoxy-D-gluconate 6-phosphate + H2O  (cytoplasm)
   Genes: 1159025.3.578_2.peg

13. 2-dehydro-3-deoxy-phosphogluconate aldolase, EC 4.1.2.14
   2-Dehydro-3-deoxy-D-gluconate 6-phosphate -> Glyceraldehyde 3-phosphate + Pyruvate  (cytoplasm)

14. Glucose dehydrogenase (ubiquinone-8 as acceptor), periplasmatic
   D-glucose [periplasm] + H2O [periplasm] + Ubiquinone-8 [cytoplasm] -> D-gluconate [periplasm] + H+ [periplasm] + Ubiquinol-8 [cytoplasm]

15. gluconokinase, EC 2.7.1.12
   ATP + D-gluconate -> 6-Phospho-D-gluconate + ADP + H+  (cytoplasm)

16. ATP:Sedoheptulose 1-Phosphotransferase, EC 2.7.1.3
   Sedoheptulose + ATP <-> Sedoheptulose 1-phosphate + ADP + H+  (cytoplasm)
   Genes: WP_033705556.1 or WP_025452911.1 or WP_001932954.1

17. Phosphopentomutase, EC 5.4.2.-, 5.4.2.2, 5.4.2.7
   alpha-D-Ribose 1-phosphate <-> alpha-D-Ribose 5-phosphate  (cytoplasm)
   Genes: WP_002206967.1 or HMPREF1397_RS08635

18. Phosphoribosylpyrophosphate Synthetase, EC 2.7.6.1
   ATP + alpha-D-Ribose 5-phosphate <-> AMP + H+ + 5-Phospho-alpha-D-ribose 1-diphosphate  (cytoplasm)
   Genes: HMPREF1397_RS06980 or WP_001877936.1

19. 2-Deoxy-D-Ribose 1-Phosphate 1, 5-Phosphomutase Ec:5.4.2.7
   2-Deoxy-D-ribose 1-phosphate <-> 2-deoxy-D-ribose 5-phosphate(2-)  (cytoplasm)
   Genes: HMPREF1397_RS08635 or WP_002206967.1

Genes: 1159025.3.578_2.peg, HMPREF1397_RS10445, 1159025.3.577_46.peg, WP_033705556.1, WP_025452911.1, WP_001932954.1, 1159025.3.576_31.peg, WP_002206967.1, HMPREF1397_RS08635, HMPREF1397_RS06980, WP_001877936.1, HMPREF1397_RS09245, HMPREF1397_RS05520, WP_000861431.1, 1159025.3.1318_41.peg, WP_025452933.1, 1159025.3.286_42.peg

Subsystem: Pentose phosphate pathway